A KEGG organism pathway
Organism: Methanocaldococcus lauensis SG1 (Prokaryotes > Archaea > Methanobacteriota > Methanocaldococcus) (part 2 of 4)
The steps and any description are KEGG's general ones. This genome's genes are matched to them by orthology.

Reaction sequence 13 (genes listed for only part of it)
2) New starting compound: Guanosine <=> alpha-D-Ribose 1-phosphate. Reaction R02147. No gene is listed for this step.
3) alpha-D-Ribose 1-phosphate <=> D-Ribose 1,5-bisphosphate. Reaction R11535 or R13089. No gene is listed for this step.
4) New starting compound: AMP <=> D-Ribose 1,5-bisphosphate. AMP + Orthophosphate <=> Adenine + D-Ribose 1,5-bisphosphate (R10836, EC 2.4.2.57). Catalysed by AMP phosphorylase: MLASG1_0067.
5) New starting compound: CMP <=> D-Ribose 1,5-bisphosphate. CMP + Orthophosphate <=> Cytosine + D-Ribose 1,5-bisphosphate (R10837, EC 2.4.2.57). Catalysed by AMP phosphorylase: MLASG1_0067.
6) New starting compound: UMP <=> D-Ribose 1,5-bisphosphate. UMP + Orthophosphate <=> Uracil + D-Ribose 1,5-bisphosphate (R10838, EC 2.4.2.57). Catalysed by AMP phosphorylase: MLASG1_0067.
7) D-Ribose 1,5-bisphosphate <=> D-Ribulose 1,5-bisphosphate (R10555, EC 5.3.1.29). Catalysed by ribose 1,5-bisphosphate isomerase: MLASG1_0747.
8) D-Ribulose 1,5-bisphosphate <=> 3-Phospho-D-glycerate. D-Ribulose 1,5-bisphosphate + Oxygen <=> 3-Phospho-D-glycerate + 2-Phosphoglycolate (R03140, EC 4.1.1.39). Catalysed by ribulose-bisphosphate carboxylase large chain: rbcL (MLASG1_0606).
9) From the product of step 7: D-Ribulose 1,5-bisphosphate <=> D-Ribulose 1-phosphate. Reaction R13090. No gene is listed for this step.
10) D-Ribulose 1-phosphate <=> Glycerone phosphate. D-Ribulose 1-phosphate <=> Glycerone phosphate + Glycolaldehyde (R12696, EC 4.1.2.17). Catalysed by L-fuculose-phosphate aldolase: fucA (MLASG1_0263).

Reaction sequence 14
1) D-Glyceraldehyde 3-phosphate <=> (5-Formylfuran-3-yl)methyl phosphate. (5-Formylfuran-3-yl)methyl phosphate + Orthophosphate + 2 H2O <=> 2 D-Glyceraldehyde 3-phosphate (R10935, EC 4.2.3.153). Catalysed by (5-formylfuran-3-yl)methyl phosphate synthase: mfnB (MLASG1_0311).
2) (5-Formylfuran-3-yl)methyl phosphate <=> [5-(Aminomethyl)furan-3-yl]methyl phosphate. (5-Formylfuran-3-yl)methyl phosphate + L-Alanine <=> [5-(Aminomethyl)furan-3-yl]methyl phosphate + Pyruvate (R11038, EC 2.6.1.108). Catalysed by (5-formylfuran-3-yl)methyl phosphate transaminase: mfnC (MLASG1_0773).
3) [5-(Aminomethyl)furan-3-yl]methyl phosphate <=> [5-(Aminomethyl)furan-3-yl]methyl diphosphate. [5-(Aminomethyl)furan-3-yl]methyl phosphate + ATP <=> [5-(Aminomethyl)furan-3-yl]methyl diphosphate + ADP (R11039, EC 2.7.4.31). Catalysed by 5-(aminomethyl)-3-furanmethanol phosphate kinase: mfnE (MLASG1_1481).
4) New starting compound: L-Tyrosine <=> Tyramine. L-Tyrosine <=> Tyramine + CO2 (R00736, EC 4.1.1.25). Catalysed by tyrosine decarboxylase / aspartate 1-decarboxylase: mfnA (MLASG1_0960).
5) Tyramine <=> gamma-Glutamyltyramine. ATP + Tyramine + L-Glutamate <=> ADP + Orthophosphate + gamma-Glutamyltyramine (R10902, EC 6.3.4.24). Catalysed by tyramine---L-glutamate ligase: mfnD (MLASG1_0563).
6) [5-(Aminomethyl)furan-3-yl]methyl diphosphate + gamma-Glutamyltyramine <=> (4-{4-[2-(gamma-L-Glutamylamino)ethyl]phenoxymethyl}furan-2-yl)methanamine. [5-(Aminomethyl)furan-3-yl]methyl diphosphate + gamma-Glutamyltyramine <=> (4-{4-[2-(gamma-L-Glutamylamino)ethyl]phenoxymethyl}furan-2-yl)methanamine + Diphosphate (R11040, EC 2.5.1.131). Catalysed by (4-(4-[2-(gamma-L-glutamylamino)ethyl]phenoxymethyl)furan-2-yl)methanamine synthase: mfnF (MLASG1_1538).

Reaction sequence 15
1) Phosphoenolpyruvate <=> (2R)-O-Phospho-3-sulfolactate. (2R)-O-Phospho-3-sulfolactate <=> Sulfite + Phosphoenolpyruvate (R07476, EC 4.4.1.19). Catalysed by phosphosulfolactate synthase: comA (MLASG1_1128).
2) (2R)-O-Phospho-3-sulfolactate <=> (2R)-3-Sulfolactate. (2R)-O-Phospho-3-sulfolactate + H2O <=> (2R)-3-Sulfolactate + Orthophosphate (R05789, EC 3.1.3.71). Catalysed by 2-phosphosulfolactate phosphatase: comB (MLASG1_0740).
3) (2R)-3-Sulfolactate <=> 3-Sulfopyruvate. (2R)-3-Sulfolactate + NAD+ <=> 3-Sulfopyruvate + NADH + H+ (R07136, EC 1.1.1.337, 1.1.1.37). Catalysed by malate dehydrogenase: mdh; L-2-hydroxycarboxylate dehydrogenase (NAD+): comC (MLASG1_0181).
4) 3-Sulfopyruvate <=> Sulfoacetaldehyde. 3-Sulfopyruvate <=> Sulfoacetaldehyde + CO2 (R05774, EC 4.1.1.79). Catalysed by sulfopyruvate decarboxylase subunit alpha: comD (MLASG1_1129); sulfopyruvate decarboxylase subunit beta: comE (MLASG1_1130).
5) Sulfoacetaldehyde <=> Coenzyme M. [Protein]-S-sulfanyl-L-cysteine + Sulfoacetaldehyde + 4 Reduced ferredoxin + 4 H+ <=> [Protein]-L-cysteine + Coenzyme M + 4 Oxidized ferredoxin (R09153, EC 2.8.1.17). Catalysed by sulfoacetaldehyde sulfurtransferase: MLASG1_0579.

Reaction sequence 16
1) UMP <=> UDP. ATP + UMP <=> ADP + UDP (R00158, EC 2.7.4.22). Catalysed by uridylate kinase: pyrH (MLASG1_0500).
2) UDP <=> UTP. ATP + UDP <=> ADP + UTP (R00156, EC 2.7.4.6). Catalysed by nucleoside-diphosphate kinase: ndk (MLASG1_1197).
3) UTP <=> CTP. ATP + UTP + Ammonia <=> ADP + Orthophosphate + CTP (R00571, EC 6.3.4.2). Catalysed by CTP synthase: pyrG (MLASG1_0415). Alternatively: ATP + UTP + L-Glutamine + H2O <=> ADP + Orthophosphate + CTP + L-Glutamate (R00573, EC 6.3.4.2). Catalysed by CTP synthase: pyrG.
4) CTP <=> CDP. ATP + CDP <=> ADP + CTP (R00570, EC 2.7.4.6). Catalysed by nucleoside-diphosphate kinase: ndk.

Reaction sequence 17
1) D-Fructose 6-phosphate + D-Glyceraldehyde 3-phosphate <=> D-Erythrose 4-phosphate + D-Xylulose 5-phosphate (R01067, EC 2.2.1.1). Catalysed by transketolase: MLASG1_0765, MLASG1_0767.
2) D-Erythrose 4-phosphate + D-Fructose 6-phosphate <=> Sedoheptulose 7-phosphate + D-Glyceraldehyde 3-phosphate. Sedoheptulose 7-phosphate + D-Glyceraldehyde 3-phosphate <=> D-Erythrose 4-phosphate + D-Fructose 6-phosphate (R08575, EC 2.2.1.2). Catalysed by transaldolase: tal (MLASG1_1347).
3) Sedoheptulose 7-phosphate + D-Glyceraldehyde 3-phosphate <=> D-Ribose 5-phosphate + D-Xylulose 5-phosphate (R01641, EC 2.2.1.1). Catalysed by transketolase: MLASG1_0765, MLASG1_0767.
4) D-Xylulose 5-phosphate <=> D-Ribulose 5-phosphate. D-Ribulose 5-phosphate <=> D-Xylulose 5-phosphate (R01529, EC 5.1.3.1). Catalysed by ribulose-phosphate 3-epimerase: rpe (MLASG1_0766).
5) D-Ribulose 5-phosphate <=> D-Ribose 5-phosphate. D-Ribose 5-phosphate <=> D-Ribulose 5-phosphate (R01056, EC 5.3.1.6). Catalysed by ribose 5-phosphate isomerase A: rpiA (MLASG1_0383).

Reaction sequence 18
1) Pimeloyl-[acyl-carrier protein] <=> 8-Amino-7-oxononanoate. Pimeloyl-[acyl-carrier protein] + L-Alanine <=> 8-Amino-7-oxononanoate + Acyl-carrier protein + CO2 (R10124, EC 2.3.1.47). Catalysed by 8-amino-7-oxononanoate synthase: bioF (MLASG1_0636).
2) New starting compound: Pimeloyl-CoA <=> 8-Amino-7-oxononanoate. Pimeloyl-CoA + L-Alanine <=> 8-Amino-7-oxononanoate + CoA + CO2 (R03210, EC 2.3.1.47). Catalysed by 8-amino-7-oxononanoate synthase: bioF.
3) 8-Amino-7-oxononanoate <=> 7,8-Diaminononanoate. S-Adenosyl-L-methionine + 8-Amino-7-oxononanoate <=> S-Adenosyl-4-methylthio-2-oxobutanoate + 7,8-Diaminononanoate (R03231, EC 2.6.1.62). Catalysed by adenosylmethionine---8-amino-7-oxononanoate aminotransferase: bioA (MLASG1_0634).
4) 7,8-Diaminononanoate <=> Dethiobiotin. ATP + 7,8-Diaminononanoate + CO2 <=> ADP + Orthophosphate + Dethiobiotin (R03182, EC 6.3.3.3). Catalysed by dethiobiotin synthetase: bioD (MLASG1_0635).
5) Dethiobiotin <=> Biotin. Dethiobiotin + Sulfur donor + 2 S-Adenosyl-L-methionine + 2 e- + 2 H+ <=> Biotin + 2 L-Methionine + 2 5'-Deoxyadenosine (R01078, EC 2.8.1.6). Catalysed by biotin synthase: bioB (MLASG1_0955).

Reaction sequence 19
1) GTP <=> (8S)-3',8-Cyclo-7,8-dihydroguanosine 5'-triphosphate. GTP + S-Adenosyl-L-methionine + Reduced acceptor <=> (8S)-3',8-Cyclo-7,8-dihydroguanosine 5'-triphosphate + 5'-Deoxyadenosine + L-Methionine + Acceptor (R09394, EC 4.1.99.22). Catalysed by GTP 3',8-cyclase: moaA (MLASG1_1498).
2) (8S)-3',8-Cyclo-7,8-dihydroguanosine 5'-triphosphate <=> Precursor Z. (8S)-3',8-Cyclo-7,8-dihydroguanosine 5'-triphosphate + H2O <=> Precursor Z + Diphosphate (R11372, EC 4.6.1.17). Catalysed by cyclic pyranopterin monophosphate synthase: moaC (MLASG1_0735).
3) Precursor Z <=> Molybdopterin. Precursor Z + 2 Thiocarboxy-[sulfur-carrier protein] <=> Molybdopterin + 2 Sulfur-carrier protein (R09395, EC 2.8.1.12). Catalysed by molybdopterin synthase catalytic subunit: MLASG1_0196.
4) Molybdopterin <=> Adenylated molybdopterin. ATP + Molybdopterin <=> Diphosphate + Adenylated molybdopterin (R09726, EC 2.7.7.75). Catalysed by molybdopterin adenylyltransferase: moaB (MLASG1_0881).
5) Adenylated molybdopterin <=> Molybdoenzyme molybdenum cofactor. Adenylated molybdopterin + Molybdate <=> Molybdoenzyme molybdenum cofactor + AMP + H2O (R09735, EC 2.10.1.1). Catalysed by molybdopterin molybdotransferase: MLASG1_0068, MLASG1_0835.

Reaction sequence 20 (genes listed for only part of it)
1) Glycine + NAD+ <=> ADP-5-ethyl-4-methylthiazole-2-carboxylate. NAD+ + Glycine + Hydrogen sulfide <=> Nicotinamide + ADP-5-ethyl-4-methylthiazole-2-carboxylate + 3 H2O (R12026, EC 2.4.2.59). Catalysed by sulfide-dependent adenosine diphosphate thiazole synthase: thi (MLASG1_0803).
2) ADP-5-ethyl-4-methylthiazole-2-carboxylate <=> 2-(2-Carboxy-4-methylthiazol-5-yl)ethyl phosphate. Reaction R10711. No gene is listed for this step.
3) New starting compound: Aminoimidazole ribotide <=> 4-Amino-2-methyl-5-(phosphooxymethyl)pyrimidine. Aminoimidazole ribotide + S-Adenosyl-L-methionine <=> 4-Amino-2-methyl-5-(phosphooxymethyl)pyrimidine + 5'-Deoxyadenosine + L-Methionine + Formate + CO (R03472, EC 4.1.99.17). Catalysed by phosphomethylpyrimidine synthase: thiC (MLASG1_0907).
4) 4-Amino-2-methyl-5-(phosphooxymethyl)pyrimidine <=> 4-Amino-5-hydroxymethyl-2-methylpyrimidine diphosphate. ATP + 4-Amino-2-methyl-5-(phosphooxymethyl)pyrimidine <=> ADP + 4-Amino-5-hydroxymethyl-2-methylpyrimidine diphosphate (R04509, EC 2.7.4.7). Catalysed by hydroxymethylpyrimidine kinase / phosphomethylpyrimidine kinase / thiamine-phosphate diphosphorylase: thiDN (MLASG1_0039).
5) 4-Amino-5-hydroxymethyl-2-methylpyrimidine diphosphate + 2-(2-Carboxy-4-methylthiazol-5-yl)ethyl phosphate <=> Thiamin monophosphate. 4-Amino-5-hydroxymethyl-2-methylpyrimidine diphosphate + 2-(2-Carboxy-4-methylthiazol-5-yl)ethyl phosphate <=> Thiamin monophosphate + Diphosphate + CO2 (R10712, EC 2.5.1.3). Catalysed by hydroxymethylpyrimidine kinase / phosphomethylpyrimidine kinase / thiamine-phosphate diphosphorylase: thiDN.
6) Thiamin monophosphate <=> Thiamin diphosphate. ATP + Thiamin monophosphate <=> ADP + Thiamin diphosphate (R00617, EC 2.7.4.16). Catalysed by thiamine-monophosphate kinase: thiL (MLASG1_0522).

Reaction sequence 21
1) IMP <=> N6-(1,2-Dicarboxyethyl)-AMP. GTP + IMP + L-Aspartate <=> GDP + Orthophosphate + N6-(1,2-Dicarboxyethyl)-AMP (R01135, EC 6.3.4.4). Catalysed by adenylosuccinate synthase: purA (MLASG1_0279).
2) N6-(1,2-Dicarboxyethyl)-AMP <=> AMP. N6-(1,2-Dicarboxyethyl)-AMP <=> Fumarate + AMP (R01083, EC 4.3.2.2). Catalysed by adenylosuccinate lyase: purB (MLASG1_0877).
3) AMP <=> ADP. ATP + AMP <=> 2 ADP (R00127, EC 2.7.4.3). Catalysed by adenylate kinase: adkA (MLASG1_1458); adenylate kinase: MLASG1_1228.
4) ADP <=> ATP. ATP + NDP <=> ADP + Nucleoside triphosphate (R00331, EC 2.7.4.6). Catalysed by nucleoside-diphosphate kinase: ndk.

Reaction sequence 22
1) L-Arginine <=> Agmatine. L-Arginine <=> Agmatine + CO2 (R00566, EC 4.1.1.19). Catalysed by arginine decarboxylase: pdaD (MLASG1_1137).
2) Agmatine <=> Putrescine. Agmatine + H2O <=> Putrescine + Urea (R01157, EC 3.5.3.11). Catalysed by agmatinase: MLASG1_1134.
3) New starting compound: S-Adenosyl-L-methionine <=> S-Adenosylmethioninamine. S-Adenosyl-L-methionine + H+ <=> S-Adenosylmethioninamine + CO2 (R00178, EC 4.1.1.50). Catalysed by S-adenosylmethionine decarboxylase: speH (MLASG1_1136).
4) S-Adenosylmethioninamine + Putrescine <=> Spermidine. S-Adenosylmethioninamine + Putrescine <=> 5'-Methylthioadenosine + Spermidine (R01920, EC 2.5.1.16). Catalysed by spermidine synthase: speE (MLASG1_1135).

Reaction sequence 23
1) Pyruvate <=> (R)-2-Methylmalate. Acetyl-CoA + Pyruvate + H2O <=> (R)-2-Methylmalate + CoA (R07399, EC 2.3.3.21). Catalysed by (R)-citramalate synthase: cimA (MLASG1_1184).
2) (R)-2-Methylmalate <=> 2-Methylmaleate. (R)-2-Methylmalate <=> 2-Methylmaleate + H2O (R03896, EC 4.2.1.35). Catalysed by 3-isopropylmalate/(R)-2-methylmalate dehydratase large subunit: leuC (MLASG1_0127); 3-isopropylmalate/(R)-2-methylmalate dehydratase small subunit: leuD (MLASG1_1322).
3) 2-Methylmaleate <=> D-erythro-3-Methylmalate. 2-Methylmaleate + H2O <=> D-erythro-3-Methylmalate (R03898, EC 4.2.1.35). Catalysed by 3-isopropylmalate/(R)-2-methylmalate dehydratase large subunit: leuC; 3-isopropylmalate/(R)-2-methylmalate dehydratase small subunit: leuD.
4) D-erythro-3-Methylmalate <=> 2-Oxobutanoate. 2-Oxobutanoate + CO2 + NADH + H+ <=> D-erythro-3-Methylmalate + NAD+ (R00994, EC 1.1.1.85). Catalysed by 3-isopropylmalate dehydrogenase: MLASG1_0001.

Reaction sequence 24
1) 3-Methyl-2-oxobutanoic acid + Acetyl-CoA <=> alpha-Isopropylmalate. alpha-Isopropylmalate + CoA <=> Acetyl-CoA + 3-Methyl-2-oxobutanoic acid + H2O (R01213, EC 2.3.3.13). Catalysed by 2-isopropylmalate synthase: leuA (MLASG1_0713).
2) alpha-Isopropylmalate => (2R,3S)-3-Isopropylmalate. alpha-Isopropylmalate <=> 2-Isopropylmaleate + H2O (R03968, EC 4.2.1.33). Catalysed by 3-isopropylmalate/(R)-2-methylmalate dehydratase large subunit: leuC; 3-isopropylmalate/(R)-2-methylmalate dehydratase small subunit: leuD. Then: (2R,3S)-3-Isopropylmalate <=> 2-Isopropylmaleate + H2O (R04001, EC 4.2.1.33). Catalysed by 3-isopropylmalate/(R)-2-methylmalate dehydratase large subunit: leuC; 3-isopropylmalate/(R)-2-methylmalate dehydratase small subunit: leuD.
3) (2R,3S)-3-Isopropylmalate <=> 4-Methyl-2-oxopentanoate. (2R,3S)-3-Isopropylmalate + NAD+ <=> (2S)-2-Isopropyl-3-oxosuccinate + NADH + H+ (R04426, EC 1.1.1.85). Catalysed by 3-isopropylmalate dehydrogenase: MLASG1_0001. Then: 4-Methyl-2-oxopentanoate + CO2 <=> (2S)-2-Isopropyl-3-oxosuccinate (R01652). Non-enzymatic.

Reaction sequence 25
1) D-Glucose 1-phosphate <=> dTDP-glucose. dTTP + D-Glucose 1-phosphate <=> Diphosphate + dTDP-glucose (R02328, EC 2.7.7.24). Catalysed by glucose-1-phosphate thymidylyltransferase: rmlA (MLASG1_1093); UDP-N-acetylglucosamine diphosphorylase / glucose-1-phosphate thymidylyltransferase / UDP-N-acetylgalactosamine diphosphorylase / glucosamine-1-phosphate N-acetyltransferase / galactosamine-1-phosphate N-acetyltransferase: glmU (MLASG1_0313).
2) dTDP-glucose <=> dTDP-4-oxo-6-deoxy-D-glucose. dTDP-glucose <=> dTDP-4-oxo-6-deoxy-D-glucose + H2O (R06513, EC 4.2.1.46). Catalysed by dTDP-glucose 4,6-dehydratase: rffG (MLASG1_1092).
3) dTDP-4-oxo-6-deoxy-D-glucose <=> dTDP-4-dehydro-beta-L-rhamnose (R06514, EC 5.1.3.13). Catalysed by dTDP-4-dehydrorhamnose 3,5-epimerase: rmlC (MLASG1_1094).
4) dTDP-4-dehydro-beta-L-rhamnose <=> dTDP-L-rhamnose. dTDP-L-rhamnose + NADP+ <=> dTDP-4-dehydro-beta-L-rhamnose + NADPH + H+ (R02777, EC 1.1.1.133). Catalysed by dTDP-4-dehydrorhamnose reductase: MLASG1_1091.

Reaction sequence 26
1) D-Fructose 6-phosphate <=> D-Glucosamine 6-phosphate. L-Glutamine + D-Fructose 6-phosphate <=> L-Glutamate + D-Glucosamine 6-phosphate (R00768, EC 2.6.1.16). Catalysed by glutamine---fructose-6-phosphate transaminase (isomerizing): glmS (MLASG1_0265).
2) D-Glucosamine 6-phosphate <=> alpha-D-Glucosamine 1-phosphate. alpha-D-Glucosamine 1-phosphate <=> D-Glucosamine 6-phosphate (R02060, EC 5.4.2.10). Catalysed by phosphoglucosamine mutase: glmM (MLASG1_0312).
3) alpha-D-Glucosamine 1-phosphate <=> N-Acetyl-alpha-D-glucosamine 1-phosphate. Acetyl-CoA + alpha-D-Glucosamine 1-phosphate <=> CoA + N-Acetyl-alpha-D-glucosamine 1-phosphate (R05332, EC 2.3.1.157). Catalysed by UDP-N-acetylglucosamine diphosphorylase / glucose-1-phosphate thymidylyltransferase / UDP-N-acetylgalactosamine diphosphorylase / glucosamine-1-phosphate N-acetyltransferase / galactosamine-1-phosphate N-acetyltransferase: glmU.
4) N-Acetyl-alpha-D-glucosamine 1-phosphate <=> UDP-N-acetyl-alpha-D-glucosamine. UTP + N-Acetyl-alpha-D-glucosamine 1-phosphate <=> Diphosphate + UDP-N-acetyl-alpha-D-glucosamine (R00416, EC 2.7.7.23). Catalysed by UDP-N-acetylglucosamine diphosphorylase / glucose-1-phosphate thymidylyltransferase / UDP-N-acetylgalactosamine diphosphorylase / glucosamine-1-phosphate N-acetyltransferase / galactosamine-1-phosphate N-acetyltransferase: glmU.

Reaction sequence 27
1) Dimethylallyl diphosphate + Isopentenyl diphosphate <=> Geranyl diphosphate. Dimethylallyl diphosphate + Isopentenyl diphosphate <=> Diphosphate + Geranyl diphosphate (R01658, EC 2.5.1.1). Catalysed by geranylgeranyl diphosphate synthase, type I: idsA (MLASG1_1518).
2) Geranyl diphosphate + Isopentenyl diphosphate <=> trans,trans-Farnesyl diphosphate. Geranyl diphosphate + Isopentenyl diphosphate <=> Diphosphate + trans,trans-Farnesyl diphosphate (R02003, EC 2.5.1.10). Catalysed by geranylgeranyl diphosphate synthase, type I: idsA.
3) trans,trans-Farnesyl diphosphate + Isopentenyl diphosphate <=> Geranylgeranyl diphosphate. trans,trans-Farnesyl diphosphate + Isopentenyl diphosphate <=> Diphosphate + Geranylgeranyl diphosphate (R02061, EC 2.5.1.29). Catalysed by geranylgeranyl diphosphate synthase, type I: idsA.

Reaction sequence 28
1) CO2 <=> CO. CO + H2O + 2 Oxidized ferredoxin <=> CO2 + 2 Reduced ferredoxin + 2 H+ (R07157, EC 1.2.7.4). Catalysed by anaerobic carbon-monoxide dehydrogenase, CODH/ACS complex subunit alpha: cdhA (MLASG1_0903); anaerobic carbon-monoxide dehydrogenase, CODH/ACS complex subunit epsilon: cdhB (MLASG1_0902); anaerobic carbon-monoxide dehydrogenase iron sulfur subunit: MLASG1_1039, MLASG1_1040; anaerobic carbon-monoxide dehydrogenase catalytic subunit: cooS (MLASG1_1434).
2) CO <=> Acetyl-CoA. Acetyl-CoA + 5,6,7,8-Tetrahydromethanopterin <=> CoA + 5-Methyl-5,6,7,8-tetrahydromethanopterin + CO (R09096). Catalysed by acetyl-CoA decarbonylase/synthase, CODH/ACS complex subunit beta: cdhC (MLASG1_0247), cdhC (MLASG1_0900); acetyl-CoA decarbonylase/synthase, CODH/ACS complex subunit delta: cdhD (MLASG1_1027); acetyl-CoA decarbonylase/synthase, CODH/ACS complex subunit gamma: cdhE (MLASG1_1026). Alternatively: Acetyl-CoA + Tetrahydrosarcinapterin <=> CoA + 5-Methyl-H4SPT + CO (R10219). Catalysed by acetyl-CoA decarbonylase/synthase, CODH/ACS complex subunit beta: cdhC; acetyl-CoA decarbonylase/synthase, CODH/ACS complex subunit delta: cdhD; acetyl-CoA decarbonylase/synthase, CODH/ACS complex subunit gamma: cdhE.

Reaction sequence 29
1) D-Fructose 6-phosphate <=> D-arabino-Hex-3-ulose 6-phosphate. D-arabino-Hex-3-ulose 6-phosphate <=> D-Fructose 6-phosphate (R05339, EC 5.3.1.27). Catalysed by 6-phospho-3-hexuloisomerase: phi (MLASG1_0489).
2) D-arabino-Hex-3-ulose 6-phosphate <=> D-Ribulose 5-phosphate. D-Ribulose 5-phosphate + Formaldehyde <=> D-arabino-Hex-3-ulose 6-phosphate (R05338, EC 4.1.2.43). Catalysed by 3-hexulose-6-phosphate synthase: MLASG1_1223; bifunctional enzyme Fae/Hps: fae-hps (MLASG1_0987).
3) D-Ribulose 5-phosphate <=> D-Ribose 5-phosphate. Reaction R01056 (rpiA), as in step 5 of reaction sequence 17.

Reaction sequence 30 (genes listed for only part of it)
1) Pyruvate + Thiamin diphosphate => 2-(alpha-Hydroxyethyl)thiamine diphosphate. Pyruvate + Thiamin diphosphate <=> 2-(alpha-Hydroxyethyl)thiamine diphosphate + CO2 (R00014, EC 2.2.1.6). Catalysed by acetolactate synthase I/II/III large subunit: MLASG1_0008, ilvB; acetolactate synthase I/III small subunit: ilvH.
2) 2-(alpha-Hydroxyethyl)thiamine diphosphate + Enzyme N6-(lipoyl)lysine => [Dihydrolipoyllysine-residue acetyltransferase] S-acetyldihydrolipoyllysine + Thiamin diphosphate. Reaction R03270. No gene is listed for this step.
3) [Dihydrolipoyllysine-residue acetyltransferase] S-acetyldihydrolipoyllysine => Acetyl-CoA + Enzyme N6-(dihydrolipoyl)lysine. Reaction R02569. No gene is listed for this step.
Alternative to steps 1-3: Pyruvate <=> Acetyl-CoA. Pyruvate + CoA + NAD+ <=> Acetyl-CoA + CO2 + NADH + H+ (R00209, EC 1.2.1.104). Catalysed by dihydrolipoyl dehydrogenase: MLASG1_0109. Alternatively: Reaction R01196 (porA, porB, porD, porC, korA, korB), as in step 1 of reaction sequence 8.
4) Enzyme N6-(dihydrolipoyl)lysine <=> Enzyme N6-(lipoyl)lysine. Enzyme N6-(dihydrolipoyl)lysine + NAD+ <=> Enzyme N6-(lipoyl)lysine + NADH + H+ (R07618, EC 1.8.1.4). Catalysed by dihydrolipoyl dehydrogenase: MLASG1_0109.

Reaction sequence 31
1) Carbamoyl phosphate + L-Ornithine <=> L-Citrulline. Carbamoyl phosphate + L-Ornithine <=> Orthophosphate + L-Citrulline (R01398, EC 2.1.3.3). Catalysed by ornithine carbamoyltransferase: argF (MLASG1_0792).
2) L-Citrulline + L-Aspartate <=> N-(L-Arginino)succinate. ATP + L-Citrulline + L-Aspartate <=> AMP + Diphosphate + N-(L-Arginino)succinate (R01954, EC 6.3.4.5). Catalysed by argininosuccinate synthase: argG (MLASG1_0274).
3) N-(L-Arginino)succinate <=> L-Arginine + Fumarate. N-(L-Arginino)succinate <=> Fumarate + L-Arginine (R01086, EC 4.3.2.1). Catalysed by argininosuccinate lyase: argH (MLASG1_0476).

Reaction sequence 32
1) UDP-glucose <=> UDP-glucuronate. UDP-glucose + H2O + 2 NAD+ <=> UDP-glucuronate + 2 NADH + 2 H+ (R00286, EC 1.1.1.22). Catalysed by UDPglucose 6-dehydrogenase: MLASG1_1090.
2) UDP-glucuronate <=> UDP-D-galacturonate (R01385, EC 5.1.3.6). Catalysed by UDP-glucuronate 4-epimerase: MLASG1_1089.

Reaction sequence 33
1) UDP-N-acetyl-alpha-D-glucosamine <=> UDP-N-acetyl-D-mannosamine (R00420, EC 5.1.3.14). Catalysed by UDP-N-acetylglucosamine 2-epimerase (non-hydrolysing): wecB (MLASG1_0687).
2) UDP-N-acetyl-D-mannosamine <=> UDP-N-acetyl-D-mannosaminouronate. UDP-N-acetyl-D-mannosamine + 2 NAD+ + H2O <=> UDP-N-acetyl-D-mannosaminouronate + 2 NADH + 2 H+ (R03317, EC 1.1.1.336). Catalysed by UDP-N-acetyl-D-mannosaminuronic acid dehydrogenase: wecC (MLASG1_1311).

Reaction sequence 34 (genes listed for only part of it)
1) CO2 + D-Ribulose 1,5-bisphosphate <=> 3-Phospho-D-glycerate. D-Ribulose 1,5-bisphosphate + CO2 + H2O <=> 2 3-Phospho-D-glycerate (R00024, EC 4.1.1.39). Catalysed by ribulose-bisphosphate carboxylase large chain: rbcL.
2) 3-Phospho-D-glycerate <=> 3-Phospho-D-glyceroyl phosphate. Reaction R01512 (pgk), as in step 7 of reaction sequence 3.
3) 3-Phospho-D-glyceroyl phosphate <=> D-Glyceraldehyde 3-phosphate. Reaction R01061 (gap), as in step 6 of reaction sequence 3. Alternatively: Reaction R01063 (gap), as in step 6 of reaction sequence 3.
4) D-Glyceraldehyde 3-phosphate <=> Glycerone phosphate. Reaction R01015 (tpiA), as in step 5 of reaction sequence 3.
5) D-Glyceraldehyde 3-phosphate + Glycerone phosphate <=> D-Fructose 1,6-bisphosphate. Reaction R01068 (fbp, MLASG1_0429, aroA), as in step 4 of reaction sequence 3.
6) D-Fructose 1,6-bisphosphate <=> D-Fructose 6-phosphate. D-Fructose 1,6-bisphosphate + H2O <=> D-Fructose 6-phosphate + Orthophosphate (R00762, EC 3.1.3.11). Catalysed by fructose 1,6-bisphosphate aldolase/phosphatase: fbp.
7) D-Fructose 6-phosphate + D-Glyceraldehyde 3-phosphate <=> D-Erythrose 4-phosphate + D-Xylulose 5-phosphate. Reaction R01067 (MLASG1_0765, MLASG1_0767), as in step 1 of reaction sequence 17.
8) D-Erythrose 4-phosphate + Glycerone phosphate <=> Sedoheptulose 1,7-bisphosphate. Reaction R01829. No gene is listed for this step.
9) From the product of step 7: D-Erythrose 4-phosphate + D-Fructose 6-phosphate <=> Sedoheptulose 7-phosphate + D-Glyceraldehyde 3-phosphate. Reaction R08575 (tal), as in step 2 of reaction sequence 17.
10) From the product of step 8: Sedoheptulose 1,7-bisphosphate <=> Sedoheptulose 7-phosphate. Reaction R01845. No gene is listed for this step.
11) Sedoheptulose 7-phosphate + D-Glyceraldehyde 3-phosphate <=> D-Ribose 5-phosphate + D-Xylulose 5-phosphate. Reaction R01641 (MLASG1_0765, MLASG1_0767), as in step 3 of reaction sequence 17.
12) D-Ribose 5-phosphate <=> D-Ribulose 5-phosphate. Reaction R01056 (rpiA), as in step 5 of reaction sequence 17.
13) From the product of step 11: D-Xylulose 5-phosphate <=> D-Ribulose 5-phosphate. Reaction R01529 (rpe), as in step 4 of reaction sequence 17.
14) D-Ribulose 5-phosphate <=> D-Ribulose 1,5-bisphosphate. Reaction R01523. No gene is listed for this step.

Reaction sequence 35 (genes listed for only part of it)
1) 5-Phospho-alpha-D-ribose 1-diphosphate + L-Glutamine <=> 5-Phosphoribosylamine. 5-Phosphoribosylamine + Diphosphate + L-Glutamate <=> L-Glutamine + 5-Phospho-alpha-D-ribose 1-diphosphate + H2O (R01072, EC 2.4.2.14). Catalysed by amidophosphoribosyltransferase: purF (MLASG1_1547).
2) 5-Phosphoribosylamine <=> 5'-Phosphoribosylglycinamide. ATP + 5-Phosphoribosylamine + Glycine <=> ADP + Orthophosphate + 5'-Phosphoribosylglycinamide (R04144, EC 6.3.4.13). Catalysed by phosphoribosylamine---glycine ligase: purD (MLASG1_1584).
3) 5'-Phosphoribosylglycinamide <=> 5'-Phosphoribosyl-N-formylglycinamide. Formate + ATP + 5'-Phosphoribosylglycinamide <=> ADP + Orthophosphate + 5'-Phosphoribosyl-N-formylglycinamide (R06974, EC 6.3.1.21). Catalysed by phosphoribosylglycinamide formyltransferase 2: purT (MLASG1_0404).
4) 5'-Phosphoribosyl-N-formylglycinamide <=> 2-(Formamido)-N1-(5'-phosphoribosyl)acetamidine. ATP + 5'-Phosphoribosyl-N-formylglycinamide + L-Glutamine + H2O <=> ADP + Orthophosphate + 2-(Formamido)-N1-(5'-phosphoribosyl)acetamidine + L-Glutamate (R04463, EC 6.3.5.3). Catalysed by phosphoribosylformylglycinamidine synthase subunit PurS: purS (MLASG1_0865); phosphoribosylformylglycinamidine synthase subunit PurQ / glutaminase: purQ (MLASG1_0552); phosphoribosylformylglycinamidine synthase subunit PurL: purL (MLASG1_1196).
5) 2-(Formamido)-N1-(5'-phosphoribosyl)acetamidine <=> Aminoimidazole ribotide. ATP + 2-(Formamido)-N1-(5'-phosphoribosyl)acetamidine <=> ADP + Orthophosphate + Aminoimidazole ribotide (R04208, EC 6.3.3.1). Catalysed by phosphoribosylformylglycinamidine cyclo-ligase: purM (MLASG1_1548).
6) Aminoimidazole ribotide <=> 5-Carboxyamino-1-(5-phospho-D-ribosyl)imidazole. Reaction R07404. No gene is listed for this step.
7) 5-Carboxyamino-1-(5-phospho-D-ribosyl)imidazole <=> 1-(5-Phospho-D-ribosyl)-5-amino-4-imidazolecarboxylate (R07405, EC 5.4.99.18). Catalysed by 5-(carboxyamino)imidazole ribonucleotide mutase: purE (MLASG1_1388).
8) 1-(5-Phospho-D-ribosyl)-5-amino-4-imidazolecarboxylate <=> 1-(5'-Phosphoribosyl)-5-amino-4-(N-succinocarboxamide)-imidazole. ATP + 1-(5-Phospho-D-ribosyl)-5-amino-4-imidazolecarboxylate + L-Aspartate <=> ADP + Orthophosphate + 1-(5'-Phosphoribosyl)-5-amino-4-(N-succinocarboxamide)-imidazole (R04591, EC 6.3.2.6). Catalysed by phosphoribosylaminoimidazole-succinocarboxamide synthase: purC (MLASG1_0864).
9) 1-(5'-Phosphoribosyl)-5-amino-4-(N-succinocarboxamide)-imidazole <=> 1-(5'-Phosphoribosyl)-5-amino-4-imidazolecarboxamide. 1-(5'-Phosphoribosyl)-5-amino-4-(N-succinocarboxamide)-imidazole <=> Fumarate + 1-(5'-Phosphoribosyl)-5-amino-4-imidazolecarboxamide (R04559, EC 4.3.2.2). Catalysed by adenylosuccinate lyase: purB.
10) 1-(5'-Phosphoribosyl)-5-amino-4-imidazolecarboxamide <=> 1-(5'-Phosphoribosyl)-5-formamido-4-imidazolecarboxamide. Formate + ATP + 1-(5'-Phosphoribosyl)-5-amino-4-imidazolecarboxamide <=> ADP + Orthophosphate + 1-(5'-Phosphoribosyl)-5-formamido-4-imidazolecarboxamide (R06975, EC 6.3.4.23). Catalysed by 5-formaminoimidazole-4-carboxamide-1-(beta)-D-ribofuranosyl 5'-monophosphate synthetase: purP (MLASG1_0751).
11) 1-(5'-Phosphoribosyl)-5-formamido-4-imidazolecarboxamide <=> IMP. IMP + H2O <=> 1-(5'-Phosphoribosyl)-5-formamido-4-imidazolecarboxamide (R01127, EC 3.5.4.10). Catalysed by IMP cyclohydrolase: purO (MLASG1_0103).

Reaction sequence 36
1) 5-Phospho-alpha-D-ribose 1-diphosphate <=> 1-(5-Phospho-D-ribosyl)-ATP. 1-(5-Phospho-D-ribosyl)-ATP + Diphosphate <=> ATP + 5-Phospho-alpha-D-ribose 1-diphosphate (R01071, EC 2.4.2.17). Catalysed by ATP phosphoribosyltransferase: hisG (MLASG1_1255).
2) 1-(5-Phospho-D-ribosyl)-ATP <=> Phosphoribosyl-AMP. 1-(5-Phospho-D-ribosyl)-ATP + H2O <=> Phosphoribosyl-AMP + Diphosphate (R04035, EC 3.6.1.31). Catalysed by phosphoribosyl-ATP pyrophosphohydrolase: hisE (MLASG1_1010).
3) Phosphoribosyl-AMP <=> 5-(5-Phospho-D-ribosylaminoformimino)-1-(5-phosphoribosyl)-imidazole-4-carboxamide. Phosphoribosyl-AMP + H2O <=> 5-(5-Phospho-D-ribosylaminoformimino)-1-(5-phosphoribosyl)-imidazole-4-carboxamide (R04037, EC 3.5.4.19). Catalysed by phosphoribosyl-AMP cyclohydrolase: hisI (MLASG1_0186).
4) 5-(5-Phospho-D-ribosylaminoformimino)-1-(5-phosphoribosyl)-imidazole-4-carboxamide <=> N-(5'-Phospho-D-1'-ribulosylformimino)-5-amino-1-(5''-phospho-D-ribosyl)-4-imidazolecarboxamide (R04640, EC 5.3.1.16). Catalysed by phosphoribosylformimino-5-aminoimidazole carboxamide ribotide isomerase: MLASG1_0628, hisA (MLASG1_0948).

This pathway is Metabolic pathways - Methanocaldococcus lauensis SG1.
KEGG pathway mesa01100
